VITAMIN B6 METABOLISM in an organism or community that the file does not name
Subsystem of AUG15_reduced_model_CF_ZeLa_P2_Bio145 (LewisLabUCSD/iCHO3K), a genome-scale metabolic model of an organism or community that the file does not name. It holds 10 reactions and 5 genes.

1. hypothetical enyme, EC 3.1.3.74
   h2o + pyridoxamine 5'-phosphate → phosphate + pyridoxamine  (cytosol)
   Genes: Phospho2 or Pdxp

2. pyridoxamine kinase, EC 2.7.1.35
   atp c10h12n5o13p3 + pyridoxamine → proton + adp c10h12n5o10p2 + pyridoxamine 5'-phosphate  (cytosol)
   Genes: Pdxk or LOC100751202

3. pyridoxamine 5'-phosphate oxidase
   h2o + o2 + pyridoxamine 5'-phosphate ⇌ ammonium + hydrogen peroxide + pyridoxal 5'-phosphate  (cytosol)
   Genes: Pnpo

4. pyridoxine 5'-phosphate oxidase
   o2 + pyridoxine 5'-phosphate ⇌ hydrogen peroxide + pyridoxal 5'-phosphate  (cytosol)
   Genes: Pnpo

5. Pyridoxal 5-phosphate phosphatase, EC 3.1.3.74
   h2o + pyridoxal 5'-phosphate → phosphate + pyridoxal  (cytosol)
   Genes: Phospho2 or Pdxp

6. pyridoxal kinase, EC 2.7.1.35
   atp c10h12n5o13p3 + pyridoxal → proton + adp c10h12n5o10p2 + pyridoxal 5'-phosphate  (cytosol)
   Genes: Pdxk or LOC100751202

7. 4-Methyl-2-oxopentanoate:lipoamide oxidoreductase(decarboxylating and acceptor-2-methylpropanoylating)
   h2o + o2 + pyridoxamine → ammonium + hydrogen peroxide + pyridoxal  (cytosol)
   Genes: Pnpo

8. Pyridoxine 5-phosphate phosphatase, EC 3.1.3.74
   h2o + pyridoxine 5'-phosphate → phosphate + pyridoxine  (cytosol)
   Genes: Phospho2 or Pdxp

9. pyridoxine kinase, EC 2.7.1.35
   atp c10h12n5o13p3 + pyridoxine → proton + adp c10h12n5o10p2 + pyridoxine 5'-phosphate  (cytosol)
   Genes: Pdxk or LOC100751202

10. pyridoxine oxidase
   o2 + pyridoxine → hydrogen peroxide + pyridoxal  (cytosol)
   Genes: Pnpo

Genes: Phospho2, Pdxp, Pnpo, Pdxk, LOC100751202